# Nitrogen cycle - Helicobacter gastrocanis
KEGG pathway hgs01310
Organism: Helicobacter gastrocanis (Prokaryotes > Bacteria > Campylobacterota > Helicobacter)
Genes are placed on KEGG's reference pathway by orthology. The organism may not use every step.
Only part of this genome's gene assignments is listed here.
Class: Pathway map

This map is essentially the same as map00910 Nitrogen metabolism, but an emphasis here is how chemical compounds are transformed as a biogeochemical cycle and how different microorganisms are involved in specific transformation processes represented by KEGG module M numbers. They include: nitrogen fixation of converting atmospheric nitrogen to ammonia by diazotrophs, such as Rhizobium and Klebsiella, nitrification or oxidation of ammonia to nitrite and nitrate by denitrifying bacteria, such as Nitrosospira, denitrification or reduction of nitrate ultimately to molecular nitrogen by denitrifying bacteria, such as Pseudomonas, dissimilatory nitrate reduction from nitrate to ammonia by many bacteria including Enterobacteria, and annamox or anaerobic ammonium oxidation for conversion of nitrite and ammonium ion directly to molecular nitrogen by certain Planctomycetota. In the nitrogen cycle, eukaryotes are involved only in the energy-consuming assimilatory nitrate reduction. More details of organism groups responsible for each transformation step can be viewed from Taxonomy mapping.

Dissimilatory nitrate reduction, nitrate => ammonia (module M00530, partly present)
1. Nitrate => Nitrite. Nitrite + Acceptor + H2O <=> Nitrate + Reduced acceptor (R00798, EC 1.7.99.-). Catalysed by nitrate reductase (cytochrome): napA_1 (NHP190003_06440); nitrate reductase (cytochrome), electron transfer subunit: napB (NHP190003_00710). Alternatively: 2 Ferrocytochrome + Nitrate <=> 2 Ferricytochrome + Nitrite + H2O (R03071, EC 1.9.6.1). Catalysed by nitrate reductase (cytochrome): napA_1.
2. Nitrite => Ammonia. Reaction R00787 or R05712.
